Taurine Metabolism (SMP0383645)

Organism: Bacteroides plebeius
Category: Metabolite Pathway / Metabolic
Propagated by homology from SMP0000797

Summary:
Taurine enters into the cytoplasm through a taurine ATP-binding cassette (ABC) transporters. Once inside, the enzyme taurine dioxygenase encourages the interaction between taurine, oxoglutaric acid and oxygen resulting in the release of succinic acid, sulfite, aminoacetaldehyde, and carbon dioxide.